One subsystem of EMBL GEMs Blastococcus endophyticus DSM 45413, a genome-scale metabolic model of Blastococcus endophyticus DSM 45413: 5 reactions and 3 genes.
The model file names no subsystems; reactions are grouped by the subsystem or pathway that their identifiers have in BiGG, VMH, KEGG or MetaCyc, so a group may be only a fragment of its pathway.

- H2O + 2-Methylprop-2-enoyl-CoA → (S)-3-Hydroxyisobutyryl-CoA in the cytosol. 3-hydroxyacyl-CoA dehydratase (3-hydroxyisobutyryl-CoA) (mitochondria) (EC 4.2.1.17), no gene assigned.
- H2O + Trans-2-Methylbut-2-enoyl-CoA ⇌ (S)-3-Hydroxy-2-methylbutyryl-CoA in the cytosol. 2 Methylprop 2 enoyl CoA  2 Methylbut 2 enoyl CoA (EC 4.2.1.17), encoded by WP_091945342.1.
- NAD+ + (S)-3-Hydroxy-2-methylbutyryl-CoA ⇌ H+ + NADH + 2-Methyl-3-acetoacetyl-CoA in the cytosol. 3 hydroxyacyl CoA dehydrogenase  2 Methylacetoacetyl CoA (EC 1.1.1.35), no gene assigned.
- CoA + 2-Methyl-3-acetoacetyl-CoA → Acetyl-CoA + Propanoyl-CoA in the cytosol. 2-Methylacetyl-CoA thiolase (EC 2.3.1.9), encoded by WP_091940344.1 or WP_091946650.1.
- (S)-3-Methyl-2-oxopentanoate + CoA + NAD+ → CO2 + NADH + 2-Methylbutanoyl-CoA in the cytosol. 2-oxoisovalerate dehydrogenase (acylating; 3-methyl-2-oxopentanoate) (EC 1.2.1.25), no gene assigned.

Genes: WP_091945342.1, WP_091940344.1, WP_091946650.1

Subsystem: Valine, leucine and isoleucine degradation